Synthesis and degradation of ketone bodies in an organism or community that the file does not name
Subsystem of 1496.2358.PATRIC.KEGGprot.bhi (csbl/cdifficile_diet_interactions), a genome-scale metabolic model of an organism or community that the file does not name. It holds 3 reactions and 2 genes.
The model file names no subsystems; reactions are grouped by the subsystem or pathway that their identifiers have in BiGG, VMH, KEGG or MetaCyc, so a group may be only a fragment of its pathway.
Identifiers like cdf:CD630_26790 are KEGG genes, often of other species, which seem to stand in for this genome's matching genes.

1. 3-Hydroxybutanoate:Nad+ Oxidoreductase, Glyoxysome (rxn34633_c), EC 1.1.1.30
   (R)-3-Hydroxybutanoate + NAD <-> NADH + H+ + Acetoacetate  (cytosol)
   Genes: cdf:CD630_26790

2. Hydroxymethylglutaryl Coenzyme A Lyase (rxn27937_c), EC 4.1.3.4
   HMG-CoA -> Acetyl-CoA + Acetoacetate  (cytosol)
   Genes: cdc:CD196_0747

3. Acetyl-Coa:Acetoacetyl-Coa C-Acetyltransferase (Thioester-Hydrolysing, Carboxymethyl-Forming) (rxn01454_c), EC 2.3.3.10, 4.1.3.5
   H2O + Acetyl-CoA + Acetoacetyl-CoA -> CoA + H+ + HMG-CoA  (cytosol)

Genes: cdf:CD630_26790, cdc:CD196_0747